Carbon metabolism - Paracoccus methylovorus
KEGG pathway pmeh01200
Organism: Paracoccus methylovorus (Prokaryotes > Bacteria > Alphaproteobacteria > Paracoccus)
The steps and any description are KEGG's general ones. This genome's genes are matched to them by orthology.
Class: Pathway map

Carbon metabolism is the most basic aspect of life. This map presents an overall view of central carbon metabolism, where the number of carbons is shown for each compound denoted by a circle, excluding a cofactor (CoA, CoM, THF, or THMPT) that is replaced by an asterisk. The map contains carbon utilization pathways of glycolysis (map00010), pentose phosphate pathway (map00030), and citrate cycle (map00020), and six known carbon fixation pathways (map00710 and map00720) as well as some pathways of methane metabolism (map00680). The six carbon fixation pathways are: (1) reductive pentose phosphate cycle (Calvin cycle) in plants and cyanobacteria that perform oxygenic photosynthesis, (2) reductive citrate cycle in photosynthetic green sulfur bacteria and some chemolithoautotrophs, (3) 3-hydroxypropionate bi-cycle in photosynthetic green nonsulfur bacteria, two variants of 4-hydroxybutyrate pathways in Crenarchaeota called (4) hydroxypropionate-hydroxybutyrate cycle and (5) dicarboxylate-hydroxybutyrate cycle, and (6) reductive acetyl-CoA pathway in methanogenic bacteria.

## Ethylmalonyl pathway (module M00373, complete in this genome)
(1) Acetyl-CoA <=> Acetoacetyl-CoA. 2 Acetyl-CoA <=> CoA + Acetoacetyl-CoA (R00238, EC 2.3.1.9). Catalysed by acetyl-CoA C-acetyltransferase: JWJ88_00705, JWJ88_06750, JWJ88_11510, JWJ88_12840, JWJ88_13140, JWJ88_13330, JWJ88_18935.
(2) Acetoacetyl-CoA <=> (R)-3-Hydroxybutanoyl-CoA. (R)-3-Hydroxybutanoyl-CoA + NADP+ <=> Acetoacetyl-CoA + NADPH + H+ (R01977, EC 1.1.1.36). Catalysed by acetoacetyl-CoA reductase: JWJ88_06755.
(3) (R)-3-Hydroxybutanoyl-CoA <=> Crotonoyl-CoA. (R)-3-Hydroxybutanoyl-CoA <=> Crotonoyl-CoA + H2O (R03027, EC 4.2.1.55). Catalysed by 3-hydroxybutyryl-CoA dehydratase: JWJ88_16750.
(4) Crotonoyl-CoA => (2S)-Ethylmalonyl-CoA. (2S)-Ethylmalonyl-CoA + NADP+ <=> Crotonoyl-CoA + CO2 + NADPH + H+ (R09291, EC 1.3.1.85). Catalysed by crotonyl-CoA carboxylase/reductase: ccrA (JWJ88_03135).
(5) (2S)-Ethylmalonyl-CoA <=> (2R)-Ethylmalonyl-CoA (R09979, EC 5.1.99.1). Catalysed by methylmalonyl-CoA/ethylmalonyl-CoA epimerase: mce (JWJ88_08105).
(6) (2R)-Ethylmalonyl-CoA <=> (2S)-Methylsuccinyl-CoA (R09292, EC 5.4.99.63). Catalysed by ethylmalonyl-CoA mutase: JWJ88_03145.
(7) (2S)-Methylsuccinyl-CoA => 2-Methylfumaryl-CoA. (2S)-Methylsuccinyl-CoA + Electron-transferring flavoprotein <=> 2-Methylfumaryl-CoA + Reduced electron-transferring flavoprotein (R09293, EC 1.3.8.12). Catalysed by (2S)-methylsuccinyl-CoA dehydrogenase: JWJ88_13515, JWJ88_18485.
(8) 2-Methylfumaryl-CoA <=> L-erythro-3-Methylmalyl-CoA. L-erythro-3-Methylmalyl-CoA <=> 2-Methylfumaryl-CoA + H2O (R05076, EC 4.2.1.148). Catalysed by 2-methylfumaryl-CoA hydratase: JWJ88_02010.
(9) L-erythro-3-Methylmalyl-CoA <=> Propanoyl-CoA + Glyoxylate. Propanoyl-CoA + Glyoxylate <=> L-erythro-3-Methylmalyl-CoA (R00934, EC 4.1.3.24). Catalysed by malyl-CoA/(S)-citramalyl-CoA lyase: JWJ88_07325.
(10) Glyoxylate <=> L-Malyl-CoA. L-Malyl-CoA <=> Acetyl-CoA + Glyoxylate (R00473, EC 4.1.3.24). Catalysed by malyl-CoA/(S)-citramalyl-CoA lyase: JWJ88_07325.
(11) L-Malyl-CoA => (S)-Malate. L-Malyl-CoA + H2O <=> (S)-Malate + CoA (R10612, EC 3.1.2.30). Catalysed by (3S)-malyl-CoA thioesterase: JWJ88_01995.
(12) From the product of step 9: Propanoyl-CoA => (S)-Methylmalonyl-CoA. ATP + Propanoyl-CoA + HCO3- <=> ADP + Orthophosphate + (S)-Methylmalonyl-CoA (R01859, EC 6.4.1.3). Catalysed by propionyl-CoA carboxylase alpha subunit: JWJ88_16865; propionyl-CoA carboxylase beta subunit: JWJ88_16890; acetyl-CoA/propionyl-CoA/long-chain acyl-CoA carboxylase, biotin carboxylase, biotin carboxyl carrier protein: JWJ88_19835.
(13) (S)-Methylmalonyl-CoA => (R)-Methylmalonyl-CoA. (R)-Methylmalonyl-CoA <=> (S)-Methylmalonyl-CoA (R02765, EC 5.1.99.1). Catalysed by methylmalonyl-CoA/ethylmalonyl-CoA epimerase: mce.
(14) (R)-Methylmalonyl-CoA <=> Succinyl-CoA (R00833, EC 5.4.99.2). Catalysed by methylmalonyl-CoA mutase: scpA (JWJ88_16845).

## Reductive pentose phosphate cycle (Calvin cycle) (module M00165, complete in this genome)
(1) CO2 + D-Ribulose 1,5-bisphosphate => 3-Phospho-D-glycerate. D-Ribulose 1,5-bisphosphate + CO2 + H2O <=> 2 3-Phospho-D-glycerate (R00024, EC 4.1.1.39). Catalysed by ribulose-bisphosphate carboxylase large chain: JWJ88_17735; ribulose-bisphosphate carboxylase small chain: JWJ88_17740.
(2) 3-Phospho-D-glycerate <=> 3-Phospho-D-glyceroyl phosphate. ATP + 3-Phospho-D-glycerate <=> ADP + 3-Phospho-D-glyceroyl phosphate (R01512, EC 2.7.2.3). Catalysed by phosphoglycerate kinase: JWJ88_03835.
(3) 3-Phospho-D-glyceroyl phosphate <=> D-Glyceraldehyde 3-phosphate. D-Glyceraldehyde 3-phosphate + Orthophosphate + NAD+ <=> 3-Phospho-D-glyceroyl phosphate + NADH + H+ (R01061, EC 1.2.1.12). Catalysed by glyceraldehyde 3-phosphate dehydrogenase (phosphorylating): gap (JWJ88_13905).
(4) D-Glyceraldehyde 3-phosphate <=> Glycerone phosphate (R01015, EC 5.3.1.1). Catalysed by triosephosphate isomerase (TIM): JWJ88_14180.
(5) D-Glyceraldehyde 3-phosphate + Glycerone phosphate <=> D-Fructose 1,6-bisphosphate. D-Fructose 1,6-bisphosphate <=> Glycerone phosphate + D-Glyceraldehyde 3-phosphate (R01068, EC 4.1.2.13). Catalysed by fructose-bisphosphate aldolase, class II: JWJ88_17730; fructose-bisphosphate aldolase, class I: JWJ88_03825.
(6) D-Fructose 1,6-bisphosphate => D-Fructose 6-phosphate. D-Fructose 1,6-bisphosphate + H2O <=> D-Fructose 6-phosphate + Orthophosphate (R00762, EC 3.1.3.11). Catalysed by fructose-1,6-bisphosphatase I: JWJ88_17715; fructose-1,6-bisphosphatase II / sedoheptulose-1,7-bisphosphatase: glpX (JWJ88_04040).
(7) D-Fructose 6-phosphate + D-Glyceraldehyde 3-phosphate <=> D-Erythrose 4-phosphate + D-Xylulose 5-phosphate (R01067, EC 2.2.1.1). Catalysed by transketolase: tkt (JWJ88_06060), tkt (JWJ88_17725).
(8) D-Erythrose 4-phosphate + Glycerone phosphate => Sedoheptulose 1,7-bisphosphate. Sedoheptulose 1,7-bisphosphate <=> Glycerone phosphate + D-Erythrose 4-phosphate (R01829, EC 4.1.2.13). Catalysed by fructose-bisphosphate aldolase, class II: JWJ88_17730; fructose-bisphosphate aldolase, class I: JWJ88_03825.
(9) From the product of step 7: D-Erythrose 4-phosphate + D-Fructose 6-phosphate <=> Sedoheptulose 7-phosphate + D-Glyceraldehyde 3-phosphate. Sedoheptulose 7-phosphate + D-Glyceraldehyde 3-phosphate <=> D-Erythrose 4-phosphate + D-Fructose 6-phosphate (R08575, EC 2.2.1.2). Catalysed by transaldolase: fsa (JWJ88_01465).
(10) From the product of step 8: Sedoheptulose 1,7-bisphosphate => Sedoheptulose 7-phosphate. Sedoheptulose 1,7-bisphosphate + H2O <=> Sedoheptulose 7-phosphate + Orthophosphate (R01845, EC 3.1.3.11, 3.1.3.37). Catalysed by fructose-1,6-bisphosphatase II / sedoheptulose-1,7-bisphosphatase: glpX.
(11) Sedoheptulose 7-phosphate + D-Glyceraldehyde 3-phosphate <=> D-Ribose 5-phosphate + D-Xylulose 5-phosphate (R01641, EC 2.2.1.1). Catalysed by transketolase: tkt.
(12) D-Ribose 5-phosphate <=> D-Ribulose 5-phosphate (R01056, EC 5.3.1.6). Catalysed by ribose 5-phosphate isomerase A: rpiA (JWJ88_16785).
(13) From the product of step 11: D-Xylulose 5-phosphate <=> D-Ribulose 5-phosphate. D-Ribulose 5-phosphate <=> D-Xylulose 5-phosphate (R01529, EC 5.1.3.1). Catalysed by ribulose-phosphate 3-epimerase: JWJ88_01095.
(14) D-Ribulose 5-phosphate => D-Ribulose 1,5-bisphosphate. ATP + D-Ribulose 5-phosphate <=> ADP + D-Ribulose 1,5-bisphosphate (R01523, EC 2.7.1.19). Catalysed by phosphoribulokinase: JWJ88_17720.

## Pentose phosphate pathway (Pentose phosphate cycle) (module M00004, complete in this genome)
(1) beta-D-Glucose 6-phosphate => D-Glucono-1,5-lactone 6-phosphate. beta-D-Glucose 6-phosphate + NADP+ <=> D-Glucono-1,5-lactone 6-phosphate + NADPH + H+ (R02736, EC 1.1.1.363, 1.1.1.49). Catalysed by glucose-6-phosphate 1-dehydrogenase: zwf (JWJ88_03660). Alternatively: beta-D-Glucose 6-phosphate + NAD+ <=> D-Glucono-1,5-lactone 6-phosphate + NADH + H+ (R10907, EC 1.1.1.363). Catalysed by glucose-6-phosphate 1-dehydrogenase: zwf.
(2) D-Glucono-1,5-lactone 6-phosphate => 6-Phospho-D-gluconate. D-Glucono-1,5-lactone 6-phosphate + H2O <=> 6-Phospho-D-gluconate (R02035, EC 3.1.1.31). Catalysed by 6-phosphogluconolactonase: pgl (JWJ88_03665).
(3) 6-Phospho-D-gluconate => D-Ribulose 5-phosphate. 6-Phospho-D-gluconate + NADP+ <=> D-Ribulose 5-phosphate + CO2 + NADPH + H+ (R01528, EC 1.1.1.44). Catalysed by 6-phosphogluconate dehydrogenase: gndA (JWJ88_09375). Alternatively: 6-Phospho-D-gluconate + NAD+ <=> D-Ribulose 5-phosphate + CO2 + NADH + H+ (R10221, EC 1.1.1.343). Catalysed by 6-phosphogluconate dehydrogenase: gndA.
(4) D-Ribulose 5-phosphate <=> D-Xylulose 5-phosphate. Reaction R01529 (JWJ88_01095), as in step 13 of module M00165.
(5) From the product of step 3: D-Ribulose 5-phosphate <=> D-Ribose 5-phosphate. Reaction R01056 (rpiA), as in step 12 of module M00165.
(6) D-Ribose 5-phosphate + D-Xylulose 5-phosphate <=> Sedoheptulose 7-phosphate + D-Glyceraldehyde 3-phosphate. Reaction R01641 (tkt), as in step 11 of module M00165.
(7) Sedoheptulose 7-phosphate + D-Glyceraldehyde 3-phosphate <=> D-Erythrose 4-phosphate + D-Fructose 6-phosphate. Reaction R08575 (fsa), as in step 9 of module M00165.
(8) D-Erythrose 4-phosphate + D-Xylulose 5-phosphate <=> D-Fructose 6-phosphate + D-Glyceraldehyde 3-phosphate. Reaction R01067 (tkt), as in step 7 of module M00165.
(9) D-Fructose 6-phosphate <=> alpha-D-Glucose 6-phosphate. alpha-D-Glucose 6-phosphate <=> D-Fructose 6-phosphate (R13199, EC 5.3.1.9). Catalysed by glucose-6-phosphate isomerase: pgi (JWJ88_03670).
(10) alpha-D-Glucose 6-phosphate <=> beta-D-Glucose 6-phosphate (R02739, EC 5.3.1.9). Catalysed by glucose-6-phosphate isomerase: pgi.

## Glycolysis (Embden-Meyerhof pathway), glucose => pyruvate (module M00001, complete in this genome)
(1) alpha-D-Glucose => alpha-D-Glucose 6-phosphate. ATP + alpha-D-Glucose <=> ADP + alpha-D-Glucose 6-phosphate (R01786, EC 2.7.1.2). Catalysed by glucokinase: JWJ88_00620.
(2) alpha-D-Glucose 6-phosphate <=> D-Fructose 6-phosphate. Reaction R13199 (pgi), as in step 9 of module M00004.
(3) D-Fructose 6-phosphate => D-Fructose 1,6-bisphosphate. ATP + D-Fructose 6-phosphate <=> ADP + D-Fructose 1,6-bisphosphate (R00756, EC 2.7.1.11). Catalysed by 6-phosphofructokinase 2: JWJ88_07675.
(4) D-Fructose 1,6-bisphosphate <=> Glycerone phosphate + D-Glyceraldehyde 3-phosphate. Reaction R01068 (JWJ88_17730, JWJ88_03825), as in step 5 of module M00165.
(5) Glycerone phosphate <=> D-Glyceraldehyde 3-phosphate. Reaction R01015 (JWJ88_14180), as in step 4 of module M00165.
(6) D-Glyceraldehyde 3-phosphate <=> 3-Phospho-D-glyceroyl phosphate. Reaction R01061 (gap), as in step 3 of module M00165.
(7) 3-Phospho-D-glyceroyl phosphate <=> 3-Phospho-D-glycerate. Reaction R01512 (JWJ88_03835), as in step 2 of module M00165.
(8) 3-Phospho-D-glycerate <=> 2-Phospho-D-glycerate. 2-Phospho-D-glycerate <=> 3-Phospho-D-glycerate (R01518, EC 5.4.2.12). Catalysed by 2,3-bisphosphoglycerate-independent phosphoglycerate mutase: JWJ88_01430.
(9) 2-Phospho-D-glycerate <=> Phosphoenolpyruvate. 2-Phospho-D-glycerate <=> Phosphoenolpyruvate + H2O (R00658, EC 4.2.1.11). Catalysed by enolase 1/2/3: eno (JWJ88_05035).
(10) Phosphoenolpyruvate => Pyruvate. ATP + Pyruvate <=> ADP + Phosphoenolpyruvate (R00200, EC 2.7.1.40). Catalysed by pyruvate kinase: pyk (JWJ88_08580).

## Citrate cycle (TCA cycle, Krebs cycle) (module M00009, complete in this genome)
(1) Acetyl-CoA + Oxaloacetate <=> Citrate. Citrate + CoA <=> Acetyl-CoA + H2O + Oxaloacetate (R00351, EC 2.3.3.1, 2.3.3.5). Catalysed by citrate synthase: gltA (JWJ88_17030); 2-methylcitrate synthase: prpC (JWJ88_13490).
(2) Citrate => Isocitrate. Citrate <=> cis-Aconitate + H2O (R01325, EC 4.2.1.3). Catalysed by aconitate hydratase: acnA (JWJ88_14200), JWJ88_15310. Then: Isocitrate <=> cis-Aconitate + H2O (R01900, EC 4.2.1.3). Catalysed by aconitate hydratase: acnA, JWJ88_15310. Alternatively: Citrate <=> Isocitrate (R01324, EC 4.2.1.3). Catalysed by aconitate hydratase: acnA, JWJ88_15310.
(3) Isocitrate => 2-Oxoglutarate. Isocitrate + NADP+ <=> Oxalosuccinate + NADPH + H+ (R01899, EC 1.1.1.42). Catalysed by isocitrate dehydrogenase: JWJ88_20240. Then: Oxalosuccinate <=> 2-Oxoglutarate + CO2 (R00268, EC 1.1.1.42). Catalysed by isocitrate dehydrogenase: JWJ88_20240. Alternatively: Isocitrate + NADP+ <=> 2-Oxoglutarate + CO2 + NADPH + H+ (R00267, EC 1.1.1.42). Catalysed by isocitrate dehydrogenase: JWJ88_20240.
(4) 2-Oxoglutarate + Enzyme N6-(lipoyl)lysine => [Dihydrolipoyllysine-residue succinyltransferase] S-succinyldihydrolipoyllysine. 2-Oxoglutarate + Thiamin diphosphate <=> 3-Carboxy-1-hydroxypropyl-ThPP + CO2 (R00621, EC 1.2.4.2). Catalysed by 2-oxoglutarate dehydrogenase E1 component: JWJ88_01960, JWJ88_18470. Then: 3-Carboxy-1-hydroxypropyl-ThPP + Enzyme N6-(lipoyl)lysine <=> [Dihydrolipoyllysine-residue succinyltransferase] S-succinyldihydrolipoyllysine + Thiamin diphosphate (R03316, EC 1.2.4.2). Catalysed by 2-oxoglutarate dehydrogenase E1 component: JWJ88_01960, JWJ88_18470. Alternatively: 2-Oxoglutarate + Enzyme N6-(lipoyl)lysine <=> [Dihydrolipoyllysine-residue succinyltransferase] S-succinyldihydrolipoyllysine + CO2 (R01700, EC 1.2.4.2). Catalysed by 2-oxoglutarate dehydrogenase E1 component: JWJ88_01960, JWJ88_18470.
(5) [Dihydrolipoyllysine-residue succinyltransferase] S-succinyldihydrolipoyllysine => Succinyl-CoA + Enzyme N6-(dihydrolipoyl)lysine. Succinyl-CoA + Enzyme N6-(dihydrolipoyl)lysine <=> CoA + [Dihydrolipoyllysine-residue succinyltransferase] S-succinyldihydrolipoyllysine (R02570, EC 2.3.1.61). Catalysed by 2-oxoglutarate dehydrogenase E2 component (dihydrolipoamide succinyltransferase): odhB (JWJ88_01955).
(6) Enzyme N6-(dihydrolipoyl)lysine => Enzyme N6-(lipoyl)lysine. Enzyme N6-(dihydrolipoyl)lysine + NAD+ <=> Enzyme N6-(lipoyl)lysine + NADH + H+ (R07618, EC 1.8.1.4). Catalysed by dihydrolipoyl dehydrogenase: lpdA (JWJ88_01940), lpdA (JWJ88_02205), lpdA (JWJ88_11945).
(7) Succinyl-CoA <=> Succinate. ATP + Succinate + CoA <=> ADP + Orthophosphate + Succinyl-CoA (R00405, EC 6.2.1.5). Catalysed by succinyl-CoA synthetase alpha subunit: sucD (JWJ88_01970); succinyl-CoA synthetase beta subunit: sucC (JWJ88_01980). Alternatively: Succinyl-CoA + Acetate <=> Acetyl-CoA + Succinate (R10343, EC 2.8.3.18). Catalysed by succinyl-CoA:acetate CoA-transferase: JWJ88_14160.
(8) Succinate <=> Fumarate. Quinone + Succinate <=> Hydroquinone + Fumarate (R02164, EC 1.3.5.1). Catalysed by succinate dehydrogenase flavoprotein subunit: JWJ88_02025; succinate dehydrogenase iron-sulfur subunit: JWJ88_02040; succinate dehydrogenase cytochrome b subunit: sdhC (JWJ88_02015), sdhC (JWJ88_20130); succinate dehydrogenase membrane anchor subunit: sdhD (JWJ88_02020), sdhD (JWJ88_20135).
(9) Fumarate <=> (S)-Malate. (S)-Malate <=> Fumarate + H2O (R01082, EC 4.2.1.2). Catalysed by fumarate hydratase, class II: fumC (JWJ88_03885).
(10) (S)-Malate <=> Oxaloacetate. (S)-Malate + NAD+ <=> Oxaloacetate + NADH + H+ (R00342, EC 1.1.1.37). Catalysed by malate dehydrogenase: mdh (JWJ88_01985).

## Glyoxylate cycle (module M00012, complete in this genome)
(1) Acetyl-CoA + Oxaloacetate <=> Citrate. Reaction R00351 (gltA, prpC), as in step 1 of module M00009.
(2) Citrate => cis-Aconitate. Reaction R01325 (acnA, JWJ88_15310), as in step 2 of module M00009.
(3) cis-Aconitate => Isocitrate. Reaction R01900 (acnA, JWJ88_15310), as in step 2 of module M00009.
(4) Isocitrate => Glyoxylate. Isocitrate <=> Succinate + Glyoxylate (R00479, EC 4.1.3.1). Catalysed by isocitrate/methylisocitrate lyase: JWJ88_12435.
(5) Acetyl-CoA + Glyoxylate => (S)-Malate. (S)-Malate + CoA <=> Acetyl-CoA + H2O + Glyoxylate (R00472, EC 2.3.3.9). Catalysed by malate synthase: JWJ88_05080, aceB (JWJ88_12430). Alternatively: Reaction R00473 (JWJ88_07325), as in step 10 of module M00373. Then: Reaction R10612 (JWJ88_01995), as in step 11 of module M00373.
(6) (S)-Malate <=> Oxaloacetate. Reaction R00342 (mdh), as in step 10 of module M00009.

## Entner-Doudoroff pathway, glucose-6P => glyceraldehyde-3P + pyruvate (module M00008, complete in this genome)
(1) beta-D-Glucose 6-phosphate => D-Glucono-1,5-lactone 6-phosphate. Reaction R02736 (zwf), as in step 1 of module M00004.
(2) D-Glucono-1,5-lactone 6-phosphate => 6-Phospho-D-gluconate. Reaction R02035 (pgl), as in step 2 of module M00004.
(3) 6-Phospho-D-gluconate => 2-Dehydro-3-deoxy-6-phospho-D-gluconate. 6-Phospho-D-gluconate <=> 2-Dehydro-3-deoxy-6-phospho-D-gluconate + H2O (R02036, EC 4.2.1.12). Catalysed by phosphogluconate dehydratase: JWJ88_03645.
(4) 2-Dehydro-3-deoxy-6-phospho-D-gluconate <=> D-Glyceraldehyde 3-phosphate + Pyruvate (R05605, EC 4.1.2.14). Catalysed by 2-dehydro-3-deoxyphosphogluconate aldolase / (4S)-4-hydroxy-2-oxoglutarate aldolase: eda (JWJ88_06210).

## Glycine cleavage system (module M00621, complete in this genome)
(1) Glycine + Lipoylprotein <=> [Protein]-S8-aminomethyldihydrolipoyllysine + CO2 (R03425, EC 1.4.4.2). Catalysed by glycine cleavage system P protein (glycine dehydrogenase): gcvP (JWJ88_09150).
(2) [Protein]-S8-aminomethyldihydrolipoyllysine + Tetrahydrofolate <=> Dihydrolipoylprotein + 5,10-Methylenetetrahydrofolate + Ammonia (R04125, EC 2.1.2.10). Catalysed by glycine cleavage system T protein (aminomethyltransferase): gcvT (JWJ88_09160).
(3) Dihydrolipoylprotein => Lipoylprotein. Dihydrolipoylprotein + NAD+ <=> Lipoylprotein + NADH + H+ (R03815, EC 1.8.1.4). Catalysed by dihydrolipoyl dehydrogenase: lpdA.
(4) From the substrate of step 2: Glycine + Tetrahydrofolate => Ammonia + 5,10-Methylenetetrahydrofolate. Glycine + Tetrahydrofolate + NAD+ <=> 5,10-Methylenetetrahydrofolate + Ammonia + CO2 + NADH + H+ (R01221, EC 1.4.1.27). Catalysed by glycine cleavage system P protein (glycine dehydrogenase): gcvP; dihydrolipoyl dehydrogenase: lpdA; glycine cleavage system T protein (aminomethyltransferase): gcvT; glycine cleavage system H protein: gcvH (JWJ88_09155).

## Serine biosynthesis, glycerate-3P => serine (module M00020, complete in this genome)
(1) 3-Phospho-D-glycerate => 3-Phosphonooxypyruvate. 3-Phospho-D-glycerate + NAD+ <=> 3-Phosphonooxypyruvate + NADH + H+ (R01513, EC 1.1.1.95). Catalysed by D-3-phosphoglycerate dehydrogenase / 2-oxoglutarate reductase: JWJ88_07250, JWJ88_12780, JWJ88_17515.
(2) 3-Phosphonooxypyruvate => O-Phospho-L-serine. O-Phospho-L-serine + 2-Oxoglutarate <=> 3-Phosphonooxypyruvate + L-Glutamate (R04173, EC 2.6.1.52). Catalysed by phosphoserine aminotransferase: JWJ88_07255.
(3) O-Phospho-L-serine => L-Serine. O-Phospho-L-serine + H2O <=> L-Serine + Orthophosphate (R00582, EC 3.1.3.3). Catalysed by phosphoserine phosphatase: serB (JWJ88_07260).

## Cysteine biosynthesis, serine => cysteine (module M00021, complete in this genome)
(1) L-Serine => O-Acetyl-L-serine. L-Serine + Acetyl-CoA <=> O-Acetyl-L-serine + CoA (R00586, EC 2.3.1.30). Catalysed by serine O-acetyltransferase: JWJ88_05980, cysE (JWJ88_13255).
(2) O-Acetyl-L-serine + Hydrogen sulfide => L-Cysteine. O-Acetyl-L-serine + Hydrogen sulfide <=> L-Cysteine + Acetate (R00897, EC 2.5.1.47). Catalysed by cysteine synthase: JWJ88_03080.

## Phosphate acetyltransferase-acetate kinase pathway, acetyl-CoA => acetate (module M00579, complete in this genome)
(1) Acetyl-CoA <=> Acetyl phosphate. Acetyl-CoA + Orthophosphate <=> CoA + Acetyl phosphate (R00230, EC 2.3.1.8). Catalysed by phosphate acetyltransferase: JWJ88_16450.
(2) Acetyl phosphate <=> Acetate. ATP + Acetate <=> ADP + Acetyl phosphate (R00315, EC 2.7.2.1). Catalysed by acetate kinase: JWJ88_16455.

## CAM (Crassulacean acid metabolism), light (module M00169, complete in this genome)
(1) (S)-Malate <=> Pyruvate + CO2. (S)-Malate + NADP+ <=> Pyruvate + CO2 + NADPH + H+ (R00216, EC 1.1.1.40). Catalysed by malate dehydrogenase (oxaloacetate-decarboxylating)(NADP+): JWJ88_07095, JWJ88_08325.
(2) Pyruvate => Phosphoenolpyruvate. ATP + Pyruvate + Orthophosphate <=> AMP + Phosphoenolpyruvate + Diphosphate (R00206, EC 2.7.9.1). Catalysed by pyruvate, orthophosphate dikinase: JWJ88_01890.

## 3-Hydroxypropionate bi-cycle (module M00376, partly present)
(1) Acetyl-CoA => Malonyl-CoA. ATP + Acetyl-CoA + HCO3- <=> ADP + Orthophosphate + Malonyl-CoA (R00742, EC 6.4.1.2). Catalysed by acetyl-CoA carboxylase, biotin carboxylase subunit: accC (JWJ88_06080); acetyl-CoA carboxylase carboxyl transferase subunit alpha: JWJ88_08970; acetyl-CoA carboxylase carboxyl transferase subunit beta: JWJ88_06570; acetyl-CoA carboxylase biotin carboxyl carrier protein: accB (JWJ88_06075); acetyl-CoA/propionyl-CoA/long-chain acyl-CoA carboxylase, biotin carboxylase, biotin carboxyl carrier protein: JWJ88_19835.
(2) Malonyl-CoA => 3-Oxopropanoate. Reaction R00740. No gene is listed for this step.
(3) 3-Oxopropanoate => 3-Hydroxypropanoate. Reaction R09289. No gene is listed for this step.
(4) 3-Hydroxypropanoate => 3-Hydroxypropionyl-CoA. Reaction R09286. No gene is listed for this step.
(5) 3-Hydroxypropionyl-CoA => Propenoyl-CoA. 3-Hydroxypropionyl-CoA <=> Propenoyl-CoA + H2O (R03045, EC 4.2.1.17). Catalysed by 3-hydroxyacyl-CoA dehydrogenase / enoyl-CoA hydratase / 3-hydroxybutyryl-CoA epimerase: JWJ88_13325.
(6) Propenoyl-CoA => Propanoyl-CoA. Reaction R00919. No gene is listed for this step.
(7) Propanoyl-CoA => (S)-Methylmalonyl-CoA. Reaction R01859 (JWJ88_16865, JWJ88_16890, JWJ88_19835), as in step 12 of module M00373.
(8) (S)-Methylmalonyl-CoA => (R)-Methylmalonyl-CoA. Reaction R02765 (mce), as in step 13 of module M00373.
(9) (R)-Methylmalonyl-CoA => Succinyl-CoA. Reaction R00833 (scpA), as in step 14 of module M00373.
(10) Succinyl-CoA <=> Succinate. Reaction R00406. No gene is listed for this step.
(11) Succinate <=> Fumarate. Reaction R02164 (JWJ88_02025, JWJ88_02040, sdhC, sdhD), as in step 8 of module M00009.
(12) Fumarate <=> (S)-Malate. Reaction R01082 (fumC), as in step 9 of module M00009.
(13) (S)-Malate <=> L-Malyl-CoA. Reaction R00406. No gene is listed for this step.
(14) L-Malyl-CoA <=> Acetyl-CoA + Glyoxylate. Reaction R00473 (JWJ88_07325), as in step 10 of module M00373.
(15) From the product of step 6: Propanoyl-CoA <=> L-erythro-3-Methylmalyl-CoA. Reaction R00934 (JWJ88_07325), as in step 9 of module M00373.
(16) L-erythro-3-Methylmalyl-CoA <=> 2-Methylfumaryl-CoA. Reaction R05076 (JWJ88_02010), as in step 8 of module M00373.
(17) 2-Methylfumaryl-CoA <=> 3-Methylfumaryl-CoA (R09283, EC 5.4.1.3). Catalysed by 2-methylfumaryl-CoA isomerase: JWJ88_18480.
(18) 3-Methylfumaryl-CoA => (3S)-Citramalyl-CoA. 3-Methylfumaryl-CoA + H2O <=> (3S)-Citramalyl-CoA (R09282, EC 4.2.1.153). Catalysed by 3-methylfumaryl-CoA hydratase: JWJ88_18455.
(19) (3S)-Citramalyl-CoA <=> Acetyl-CoA + Pyruvate (R00237, EC 4.1.3.25). Catalysed by malyl-CoA/(S)-citramalyl-CoA lyase: JWJ88_07325.

## Photorespiration (module M00532, partly present)
(1) D-Ribulose 1,5-bisphosphate => 2-Phosphoglycolate + 3-Phospho-D-glycerate. D-Ribulose 1,5-bisphosphate + Oxygen <=> 3-Phospho-D-glycerate + 2-Phosphoglycolate (R03140, EC 4.1.1.39). Catalysed by ribulose-bisphosphate carboxylase large chain: JWJ88_17735; ribulose-bisphosphate carboxylase small chain: JWJ88_17740.
(2) 2-Phosphoglycolate => Glycolate. Reaction R01334. No gene is listed for this step.
(3) Glycolate + Oxygen => Glyoxylate + Hydrogen peroxide. Reaction R00475. No gene is listed for this step.
(4) Hydrogen peroxide => Oxygen. 2 Hydrogen peroxide <=> Oxygen + 2 H2O (R00009, EC 1.11.1.6). Catalysed by catalase: JWJ88_05750.
(5) From the product of step 3: Glyoxylate + L-Glutamate => 2-Oxoglutarate + Glycine. Glycine + 2-Oxoglutarate <=> Glyoxylate + L-Glutamate (R00372, EC 2.6.1.44). Catalysed by alanine-glyoxylate transaminase / serine-glyoxylate transaminase / serine-pyruvate transaminase: JWJ88_04585.
Alternative to step 5: Glyoxylate => Glycine. L-Alanine + Glyoxylate <=> Pyruvate + Glycine (R00369, EC 2.6.1.44). Catalysed by alanine-glyoxylate transaminase / serine-glyoxylate transaminase / serine-pyruvate transaminase: JWJ88_04585.
(6) Glycine => L-Serine. 5,10-Methylenetetrahydrofolate + Glycine + H2O <=> Tetrahydrofolate + L-Serine (R00945, EC 2.1.2.1). Catalysed by glycine hydroxymethyltransferase: JWJ88_03350.
(7) L-Serine + Glyoxylate <=> Hydroxypyruvate + Glycine (R00588, EC 2.6.1.45). Catalysed by alanine-glyoxylate transaminase / serine-glyoxylate transaminase / serine-pyruvate transaminase: JWJ88_04585.
(8) Hydroxypyruvate => D-Glycerate. Reaction R01388 or R01392. No gene is listed for this step.
(9) D-Glycerate => 3-Phospho-D-glycerate. Reaction R01514. No gene is listed for this step.
(10) From the product of step 7: Glycine => Ammonia. Reaction R01221 (gcvP, lpdA, gcvT, gcvH), as in step 4 of module M00621.

## Further reactions
Crotonoyl-CoA <=> (S)-3-Hydroxybutanoyl-CoA. (S)-3-Hydroxybutanoyl-CoA <=> Crotonoyl-CoA + H2O (R03026, EC 4.2.1.150, 4.2.1.17). Catalysed by short-chain-enoyl-CoA hydratase: JWJ88_13560; 3-hydroxyacyl-CoA dehydrogenase / enoyl-CoA hydratase / 3-hydroxybutyryl-CoA epimerase: JWJ88_13325.
(S)-3-Hydroxybutanoyl-CoA <=> Acetoacetyl-CoA. (S)-3-Hydroxybutanoyl-CoA + NAD+ <=> Acetoacetyl-CoA + NADH + H+ (R01975, EC 1.1.1.35). Catalysed by 3-hydroxyacyl-CoA dehydrogenase / enoyl-CoA hydratase / 3-hydroxybutyryl-CoA epimerase: JWJ88_13325; 3-hydroxyacyl-CoA dehydrogenase: JWJ88_11825, JWJ88_17880, JWJ88_18930, JWJ88_19535.
Pyruvate => Oxaloacetate. ATP + Pyruvate + HCO3- <=> ADP + Orthophosphate + Oxaloacetate (R00344, EC 6.4.1.1). Catalysed by pyruvate carboxylase: JWJ88_18030.
D-Glycerate => 2-Phospho-D-glycerate. D-Glycerate + ATP <=> 2-Phospho-D-glycerate + ADP (R08572, EC 2.7.1.165). Catalysed by glycerate 2-kinase: JWJ88_08185.
Acetate => Acetyl-CoA. ATP + Acetate + CoA <=> AMP + Diphosphate + Acetyl-CoA (R00235, EC 6.2.1.1). Catalysed by acetyl-CoA synthetase: JWJ88_13130, acs (JWJ88_16430).
Formate + Tetrahydrofolate => 10-Formyltetrahydrofolate. Tetrahydrofolate + Formate + ATP <=> ADP + Orthophosphate + 10-Formyltetrahydrofolate (R00943, EC 6.3.4.3). Catalysed by formate--tetrahydrofolate ligase: JWJ88_05535.
10-Formyltetrahydrofolate => 5,10-Methenyltetrahydrofolate. 5,10-Methenyltetrahydrofolate + H2O <=> 10-Formyltetrahydrofolate + H+ (R01655, EC 3.5.4.9). Catalysed by methylenetetrahydrofolate dehydrogenase (NADP+) / methenyltetrahydrofolate cyclohydrolase: folD (JWJ88_00865).
5,10-Methenyltetrahydrofolate => 5,10-Methylenetetrahydrofolate. 5,10-Methylenetetrahydrofolate + NADP+ <=> 5,10-Methenyltetrahydrofolate + NADPH (R01220, EC 1.5.1.5). Catalysed by methylenetetrahydrofolate dehydrogenase (NADP+) / methenyltetrahydrofolate cyclohydrolase: folD.
5,10-Methylenetetrahydrofolate => 5-Methyltetrahydrofolate. 5-Methyltetrahydrofolate + NAD+ <=> 5,10-Methylenetetrahydrofolate + NADH + H+ (R07168, EC 1.5.1.54). Catalysed by methylenetetrahydrofolate reductase (NADH): metF (JWJ88_08865), JWJ88_12635.
Propanoyl-CoA => Propenoyl-CoA. Electron-transferring flavoprotein + Propanoyl-CoA <=> Reduced electron-transferring flavoprotein + Propenoyl-CoA (R04432, EC 1.3.8.1). Catalysed by butyryl-CoA dehydrogenase: JWJ88_13145.
3-Oxopropanoate => Acetyl-CoA. 3-Oxopropanoate + CoA + NAD+ <=> Acetyl-CoA + CO2 + NADH + H+ (R00705, EC 1.2.1.18, 1.2.1.27). Catalysed by malonate-semialdehyde dehydrogenase (acetylating) / methylmalonate-semialdehyde dehydrogenase: JWJ88_13835.
3-Oxopropanoate => Acetyl-CoA. 3-Oxopropanoate + CoA + NADP+ <=> Acetyl-CoA + CO2 + NADPH + H+ (R00706, EC 1.2.1.18). Catalysed by malonate-semialdehyde dehydrogenase (acetylating) / methylmalonate-semialdehyde dehydrogenase: JWJ88_13835.
Trimethylamine => 2-(Methylthio)ethanesulfonate. Trimethylamine + Coenzyme M <=> 2-(Methylthio)ethanesulfonate + Dimethylamine (R09124, EC 2.1.1.250). Catalysed by trimethylamine---corrinoid protein Co-methyltransferase: JWJ88_12655.
Oxaloacetate => Phosphoenolpyruvate. ATP + Oxaloacetate <=> ADP + Phosphoenolpyruvate + CO2 (R00341, EC 4.1.1.49). Catalysed by phosphoenolpyruvate carboxykinase (ATP): JWJ88_13420.
Methanol => Formaldehyde. Methanol + 2 Ferricytochrome cL <=> Formaldehyde + 2 Ferrocytochrome cL + 2 H+ (R01146, EC 1.1.2.7). Catalysed by methanol dehydrogenase (cytochrome c) subunit 1: JWJ88_21470; methanol dehydrogenase (cytochrome c) subunit 2: JWJ88_21485.
D-Ribose 5-phosphate <=> 5-Phospho-alpha-D-ribose 1-diphosphate. ATP + D-Ribose 5-phosphate <=> AMP + 5-Phospho-alpha-D-ribose 1-diphosphate (R01049, EC 2.7.6.1). Catalysed by ribose-phosphate pyrophosphokinase: JWJ88_14405.
2-Methylcitrate => (Z)-But-2-ene-1,2,3-tricarboxylate. 2-Methylcitrate <=> (Z)-But-2-ene-1,2,3-tricarboxylate + H2O (R04424, EC 4.2.1.79). Catalysed by 2-methylcitrate dehydratase: JWJ88_13485.
Pyruvate => Acetyl-CoA. Pyruvate + CoA + NAD+ <=> Acetyl-CoA + CO2 + NADH + H+ (R00209, EC 1.2.1.104). Catalysed by pyruvate dehydrogenase E1 component subunit alpha: pdhA (JWJ88_03230); pyruvate dehydrogenase E1 component subunit beta: JWJ88_03225; dihydrolipoyl dehydrogenase: lpdA; pyruvate dehydrogenase E2 component (dihydrolipoyllysine-residue acetyltransferase): JWJ88_03220, JWJ88_15945.
Butanoyl-CoA => Crotonoyl-CoA. Butanoyl-CoA + FAD <=> FADH2 + Crotonoyl-CoA (R01175, EC 1.3.8.1). Catalysed by butyryl-CoA dehydrogenase: JWJ88_13145.
(S)-3-Hydroxybutanoyl-CoA <=> Acetoacetyl-CoA. (S)-3-Hydroxybutanoyl-CoA + NADP+ <=> Acetoacetyl-CoA + NADPH + H+ (R01976, EC 1.1.1.157). Catalysed by 3-hydroxybutyryl-CoA dehydrogenase: JWJ88_01200, JWJ88_11325.
2-Oxoglutarate => Succinyl-CoA. 2-Oxoglutarate + CoA + NAD+ <=> Succinyl-CoA + CO2 + NADH + H+ (R08549, EC 1.2.1.105). Catalysed by 2-oxoglutarate dehydrogenase E1 component: JWJ88_01960, JWJ88_18470; dihydrolipoyl dehydrogenase: lpdA; 2-oxoglutarate dehydrogenase E2 component (dihydrolipoamide succinyltransferase): odhB.
alpha-D-Glucose 6-phosphate <=> beta-D-Fructose 6-phosphate (R02740, EC 5.3.1.9). Catalysed by glucose-6-phosphate isomerase: pgi.
L-Serine => Ammonia + Pyruvate. L-Serine <=> Pyruvate + Ammonia (R00220, EC 4.3.1.17, 4.3.1.19). Catalysed by L-serine dehydratase: JWJ88_17970; threonine dehydratase: ilvA (JWJ88_01665), JWJ88_04580, eutB (JWJ88_20005).
Formate => CO2. Formate + NAD+ <=> H+ + CO2 + NADH (R00519, EC 1.17.1.9). Catalysed by formate dehydrogenase major subunit: fdnG (JWJ88_10860), fdhF (JWJ88_13400), fdnG (JWJ88_19110); formate dehydrogenase iron-sulfur subunit: fdxH (JWJ88_10865), JWJ88_13395, fdxH (JWJ88_19105); formate dehydrogenase subunit delta: JWJ88_13410; formate dehydrogenase subunit gamma: JWJ88_10870, JWJ88_13390, JWJ88_19100.
D-Gluconic acid => 6-Phospho-D-gluconate. ATP + D-Gluconic acid <=> ADP + 6-Phospho-D-gluconate (R01737, EC 2.7.1.12). Catalysed by gluconokinase: JWJ88_20375.
Formaldehyde => Formate. S-Formylglutathione + H2O <=> Formate + Glutathione (R00527, EC 3.1.2.12). Catalysed by S-formylglutathione hydrolase: fghA (JWJ88_10745).
Formaldehyde => Formate. Glutathione + Formaldehyde <=> S-(Hydroxymethyl)glutathione (R06982, EC 4.4.1.22). Catalysed by S-(hydroxymethyl)glutathione synthase: gfa (JWJ88_10765).
Formaldehyde => Formate. S-(Hydroxymethyl)glutathione + NAD+ <=> S-Formylglutathione + NADH + H+ (R06983, EC 1.1.1.284). Catalysed by S-(hydroxymethyl)glutathione dehydrogenase / alcohol dehydrogenase: JWJ88_10760.
D-Glucono-1,5-lactone => D-Gluconic acid. D-Glucono-1,5-lactone + H2O <=> D-Gluconic acid (R01519, EC 3.1.1.17). Catalysed by gluconolactonase: JWJ88_18510, JWJ88_18515.

## Other genes on the map
prpB (JWJ88_13495): methylisocitrate lyase [K03417; EC 4.1.3.30]

## Modules complete in this genome
Serine biosynthesis, glycerate-3P => serine (M00020)
Cysteine biosynthesis, serine => cysteine (M00021)
Citrate cycle, first carbon oxidation, oxaloacetate => 2-oxoglutarate (M00010)
Citrate cycle, second carbon oxidation, 2-oxoglutarate => oxaloacetate (M00011)
Glyoxylate cycle (M00012)
Glycolysis, core module involving three-carbon compounds (M00002)
Pentose phosphate pathway (Pentose phosphate cycle) (M00004)
PRPP biosynthesis, ribose-5P => PRPP (M00005)
Pentose phosphate pathway, oxidative phase, glucose-6P => ribulose-5P (M00006)
Glycolysis (Embden-Meyerhof pathway), glucose => pyruvate (M00001)
Pentose phosphate pathway, non-oxidative phase, fructose-6P => ribose-5P (M00007)
Entner-Doudoroff pathway, glucose-6P => glyceraldehyde-3P + pyruvate (M00008)
Citrate cycle (TCA cycle, Krebs cycle) (M00009)
Ethylmalonyl pathway (M00373)
Propanoyl-CoA metabolism, propanoyl-CoA => succinyl-CoA (M00741)
Glycine cleavage system (M00621)
Phosphate acetyltransferase-acetate kinase pathway, acetyl-CoA => acetate (M00579)
Pyruvate oxidation, pyruvate => acetyl-CoA (M00307)
Reductive pentose phosphate cycle (Calvin cycle) (M00165)
CAM (Crassulacean acid metabolism), light (M00169)
Methylcitrate cycle (M00982)
